AGORA2 Sarcina nov ERR2221284: Cell wall biosynthesis
Organism: Sarcina nov ERR2221284
53 reactions and 22 genes.

reaction | equation | compartment | EC | gene rule | PMID
CDPGLYCGPT: CDP-glycerol polyglycerophosphate glycerophosphotransferase | N-Acetyl-beta-D-mannosaminyl-1,4-N-acetyl-D- glucosaminyldiphosphoundecaprenol + 45 CDPglycerol ⇌ 45 CMP + 45 proton + Prenol-45n teichoic acid | cytosol | - | - | -
ALAPGPL: D-alanine-polyphosphoribitol ligase | 45 D-alanine + 45 ATP + Prenol-45n teichoic acid → 45 AMP + 45 Water + 45 Diphosphate + Prenol-45n teichoic acid-alanine substituted | cytosol | - | - | -
TECAAE: Teichoic acid D-alanine substituted export | Peptidoglycan polymer (n-1 subunits) + Prenol-45n teichoic acid-alanine substituted ⇌ glycerol teichoic acid (n=45), linked, D-ala substituted + Undecaprenyl phosphate | cytosol | - | - | -
ACGAMT: UDP-N-acetylglucosamine:undecaprenylphosphate N-acetylglucosamine -1-phosphate transferase | UDP-N-acetyl-alpha-D-glucosamine(2-) + Undecaprenyl phosphate → UMP + Undecaprenyl diphospho N-acetyl-glucosamine | cytosol | 2.7.8.33 | ERR2221284.contigs.RAST.CDS.562 | -
TECA4S: Minor teichoic acid synthesis (n=30) | Water + 30 UDP-N-acetyl-D-galactosamine(2-) + 30 UDPglucose ⇌ minor teichoic acid (acetylgalactosamine glucose phosphate, n=30) + 30 UDP + 30 UMP | cytosol | - | - | -
TEICH45: teichuronic acid n=45 unlinked GalNAc-GlcA repeated | 45 UDP-N-acetyl-D-galactosamine(2-) + 45 UDP-D-glucuronate ⇌ 45 proton + teichuronic acid (GlcA + GalNac, 45 repeating unit) + 45 UDP + 45 UMP | cytosol | - | (ERR2221284.contigs.RAST.CDS.549 or ERR2221284.contigs.RAST.CDS.546) and unknown genes and ERR2221284.contigs.RAST.CDS.1173 and unknown gene | -
PAPPT2: phospho-N-acetylmuramoyl-pentapeptide-transferase (gamma-glutamate) | UDP-N-acetylmuramoyl-L-alanyl-gamma-D-glutamyl-L-lysyl-D-alanyl-D-alanine + Undecaprenyl phosphate → Undecaprenyl-diphospho-N-acetylmuramoyl-L-alanyl-gamma-D-glutamyl-L-lysyl-D-alanyl-D-alanine + UMP | cytosol | 2.7.8.13 | ERR2221284.contigs.RAST.CDS.1162 | -
UAGPT2: UDP-N-acetylglucosamine-N-acetylmuramyl-(pentapeptide)pyrophosphoryl-undecaprenol N-acetylglucosamine transferase | Undecaprenyl-diphospho-N-acetylmuramoyl-L-alanyl-gamma-D-glutamyl-L-lysyl-D-alanyl-D-alanine + UDP-N-acetyl-alpha-D-glucosamine(2-) → proton + Undecaprenyl-diphospho-N-acetylmuramoyl-(N-acetylglucosamine)-L-alanyl-gamma-D-glutamyl-L-lysyl-D-alanyl-D-alanine + UDP | cytosol | 2.4.1.227 | ERR2221284.contigs.RAST.CDS.3032 | -
GLNSP2: glutamine synthetase (uaaGgla) | ATP + Ammonium + Undecaprenyl-diphospho-N-acetylmuramoyl-(N-acetylglucosamine)-L-alanyl-gamma-D-glutamyl-L-lysyl-D-alanyl-D-alanine → ADP + proton + hydrogenphosphate + Undecaprenyl-diphospho-N-acetylmuramoyl-(N-acetylglucosamine)-L-alanyl-D-isoglutaminyl-L-lysyl-D-alanyl-D-alanine | cytosol | 6.3.1.2 | ERR2221284.contigs.RAST.CDS.1492 | -
PAPPT3: phospho-N-acetylmuramoyl-pentapeptide-transferase (meso-2,6-diaminopimelate) | Undecaprenyl phosphate + UDP-N-acetylmuramoyl-L-alanyl-D-glutamyl-meso-2,6-diaminopimeloyl-D-alanyl-D-alanine → Undecaprenyl-diphospho-N-acetylmuramoyl-L-alanyl-D-glutamyl-meso-2,6-diaminopimeloyl-D-alanyl-D-alanine + UMP | cytosol | 2.7.8.13 | ERR2221284.contigs.RAST.CDS.1162 | -
UAGPT3: UDP-N-acetylglucosamine-N-acetylmuramyl-(pentapeptide)pyrophosphoryl-undecaprenol N-acetylglucosamine transferase | UDP-N-acetyl-alpha-D-glucosamine(2-) + Undecaprenyl-diphospho-N-acetylmuramoyl-L-alanyl-D-glutamyl-meso-2,6-diaminopimeloyl-D-alanyl-D-alanine → proton + Undecaprenyl-diphospho-N-acetylmuramoyl-(N-acetylglucosamine)-L-ala-D-glu-meso-2,6-diaminopimeloyl-D-ala-D-ala + UDP | cytosol | 2.4.1.227 | ERR2221284.contigs.RAST.CDS.3032 | -
GLNSP3: glutamine synthetase (uaagmda) | ATP + Ammonium + Undecaprenyl-diphospho-N-acetylmuramoyl-(N-acetylglucosamine)-L-ala-D-glu-meso-2,6-diaminopimeloyl-D-ala-D-ala → ADP + proton + hydrogenphosphate + Undecaprenyl-diphospho-N-acetylmuramoyl-(N-acetylglucosamine)-L-alanyl-D-glutaminyl-meso-2,6-diaminopimeloyl-D-alanyl-D-alanine | cytosol | 6.3.1.2 | ERR2221284.contigs.RAST.CDS.1492 | -
PEPGLY: Peptidoglycan subunit synthesis | Peptidoglycan polymer (n-1 subunits) + proton + Undecaprenyl-diphospho-N-acetylmuramoyl-(N-acetylglucosamine)-L-ala-D-glu-meso-2,6-diaminopimeloyl-D-ala-D-ala → Peptidoglycan polymer (n subunits) + Carbon dioxide + Undecaprenyl diphosphate | cytosol | - | ERR2221284.contigs.RAST.CDS.2512 | -
UDCPDP: undecaprenyl-diphosphatase | Water + Undecaprenyl diphosphate → proton + hydrogenphosphate + Undecaprenyl phosphate | cytosol | 3.6.1.27 | ERR2221284.contigs.RAST.CDS.2101 | -
TECAGE: Teichoic acid glucose substituted export | Peptidoglycan polymer (n-1 subunits) + Prenol-45n teichoic acid-glucose substituted ⇌ glycerol teichoic acid (n=45), linked, glucose substituted + Undecaprenyl phosphate | cytosol | - | - | -
TECAUE: Teichoic acid unsubstituted export | Peptidoglycan polymer (n-1 subunits) + Prenol-45n teichoic acid ⇌ glycerol teichoic acid (n=45), linked, unsubstituted + Undecaprenyl phosphate | cytosol | - | - | -
PGPGT: Polyglycerol-phosphate alpha-glucosyltransferase | Prenol-45n teichoic acid + 45 UDPglucose ⇌ 45 proton + Prenol-45n teichoic acid-glucose substituted + 45 UDP | cytosol | - | - | -
G1PACT: glucosamine-1-phosphate N-acetyltransferase | Acetyl-CoA + D-Glucosamine 1-phosphate → N-Acetyl-D-glucosamine 1-phosphate + Coenzyme A + proton | cytosol | 2.3.1.157 | ERR2221284.contigs.RAST.CDS.1296 and ERR2221284.contigs.RAST.CDS.1296 | -
GLNSP1: glutamine synthetase (uaaAgld) | ATP + Ammonium + Undecaprenyl-diphospho-N-acetylmuramoyl-(N-acetylglucosamine)-L-alanyl-D-glutamyl-L-lysyl-D-alanyl-D-alanine → ADP + proton + hydrogenphosphate + Undecaprenyl-diphospho-N-acetylmuramoyl-(N-acetylglucosamine)-L-alanyl-D-glutaminyl-L-lysyl-D-alanyl-D-alanine | cytosol | 6.3.1.2 | ERR2221284.contigs.RAST.CDS.1492 | -
HDG3PACT: Hexadecanoyl(palmitoyl)-glycerol-3-phosphate O-acyltransferase | Glycerol 3-phosphate + fa6coa,Iso-C16:0 CoA Isohexadecanoyl-CoA ⇌ 1-hexadecanoyl-sn-glycerol 3-phosphate + Coenzyme A | cytosol | - | ERR2221284.contigs.RAST.CDS.1214 and ERR2221284.contigs.RAST.CDS.868 | -
IHDUDPMG: isoheptadecanoyl-UDP-glucosyltransferase (monoglucosyl) | 1,2-Diisoheptadecanoyl-sn-glycerol + UDPglucose ⇌ proton + Monoglucosyl-1,2 diisoheptadecanoylglycerol + UDP | cytosol | - | ERR2221284.contigs.RAST.CDS.3039 or ERR2221284.contigs.RAST.CDS.2749 | -
IHDUDPG: isoheptadecanoyl-UDP-glucosyltransferase (diglucosyl) | Monoglucosyl-1,2 diisoheptadecanoylglycerol + UDPglucose ⇌ Diglucosyl-1,2 diisoheptadecanoylglycerol + proton + UDP | cytosol | - | ERR2221284.contigs.RAST.CDS.2749 or ERR2221284.contigs.RAST.CDS.3039 | -
IPDUDPMG: isopentadecanoyl-UDP-glucosyltransferase (monoglucosyl) | 1,2-Diisopentadecanoyl-sn-glycerol + UDPglucose ⇌ proton + Monoglucosyl-1,2 diisopentadecanoylglycerol + UDP | cytosol | - | ERR2221284.contigs.RAST.CDS.3039 or ERR2221284.contigs.RAST.CDS.2749 | -
IPDUDPG: isopentadecanoyl-UDP-glucosyltransferase (diglucosyl) | Monoglucosyl-1,2 diisopentadecanoylglycerol + UDPglucose ⇌ Diglucosyl-1,2 diisopentadecanoylglycerol + proton + UDP | cytosol | - | ERR2221284.contigs.RAST.CDS.2749 or ERR2221284.contigs.RAST.CDS.3039 | -
ITDUDPMG: isotetradecanoyl-UDP-glucosyltransferase (monoglucosyl) | 1,2-Diisotetradecanoyl-sn-glycerol + UDPglucose ⇌ proton + Monoglucosyl-1,2 diisotetradecanoylglycerol + UDP | cytosol | - | ERR2221284.contigs.RAST.CDS.3039 or ERR2221284.contigs.RAST.CDS.2749 | -
ITDUDPG: isotetradecanoyl-UDP-glucosyltransferase (diglucosyl) | Monoglucosyl-1,2 diisotetradecanoylglycerol + UDPglucose ⇌ Diglucosyl-1,2 diisotetradecanoylglycerol + proton + UDP | cytosol | - | ERR2221284.contigs.RAST.CDS.2749 or ERR2221284.contigs.RAST.CDS.3039 | -
IXDUDPMG: isohexadecanoyl-UDP-glucosyltransferase (monoglucosyl) | 1,2-Diisohexadecanoyl-sn-glycerol + UDPglucose ⇌ proton + Monoglucosyl-1,2 diisohexadecanoylglycerol + UDP | cytosol | - | ERR2221284.contigs.RAST.CDS.2749 or ERR2221284.contigs.RAST.CDS.3039 | -
IXDUDPG: isohexadecanoyl-UDP-glucosyltransferase (diglucosyl) | Monoglucosyl-1,2 diisohexadecanoylglycerol + UDPglucose ⇌ Diglucosyl-1,2 diisohexadecanoylglycerol + proton + UDP | cytosol | - | ERR2221284.contigs.RAST.CDS.2749 or ERR2221284.contigs.RAST.CDS.3039 | -
MUDPMGT: Myristoyl-UDP-glucosyltransferase monoglucosyl | 1,2-Diacyl-sn-glycerol (ditetradecanoyl, n-C14:0) + UDPglucose ⇌ proton + Monoglucosyl-1,2 dimyristoylglycerol + UDP | cytosol | - | ERR2221284.contigs.RAST.CDS.2749 or ERR2221284.contigs.RAST.CDS.3039 | -
MUDPDGT: Myristoyl-UDP-glucosyltransferase diglucosyl | Monoglucosyl-1,2 dimyristoylglycerol + UDPglucose ⇌ Diglucosyl-1,2 dimyristoylglycerol + proton + UDP | cytosol | - | ERR2221284.contigs.RAST.CDS.3039 or ERR2221284.contigs.RAST.CDS.2749 | -
PGAMT: phosphoglucosamine mutase | D-Glucosamine 1-phosphate ⇌ D-Glucosamine 6-phosphate | cytosol | 5.4.2.10 | ERR2221284.contigs.RAST.CDS.2006 | -
PUDPMGT: Palmitoyl-UDP-glucosyltransferase monoglucosyl | 1,2-Diacyl-sn-glycerol (dihexadecanoyl, n-C16:0) + UDPglucose ⇌ proton + Monoglucosyl-1,2 dipalmitoylglycerol + UDP | cytosol | - | ERR2221284.contigs.RAST.CDS.3039 or ERR2221284.contigs.RAST.CDS.2749 | -
PUDPDGT: Palmitoyl-UDP-glucosyltransferase diglucosyl | Monoglucosyl-1,2 dipalmitoylglycerol + UDPglucose ⇌ Diglucosyl-1,2 dipalmitoylglycerol + proton + UDP | cytosol | - | ERR2221284.contigs.RAST.CDS.2749 or ERR2221284.contigs.RAST.CDS.3039 | -
SGAT: Stearoyl-glycerol-3-phosphate O-acyltransferase | Glycerol 3-phosphate + Stearoyl-CoA (n-C18:0CoA) → 1-octadecanoyl-sn-glycerol 3-phosphate + Coenzyme A | cytosol | - | ERR2221284.contigs.RAST.CDS.868 and ERR2221284.contigs.RAST.CDS.1214 | -
SUDPMGT: Stearoyl-UDP-glucosyltransferase monoglucosyl | 1,2-Diacyl-sn-glycerol (dioctadecanoyl, n-C18:0) + UDPglucose → proton + Monoglucosyl-1,2 distearoylglycerol + UDP | cytosol | - | ERR2221284.contigs.RAST.CDS.2749 or ERR2221284.contigs.RAST.CDS.3039 | -
SUDPDGT: Stearoyl-UDP-glucosyltransferase diglucosyl | Monoglucosyl-1,2 distearoylglycerol + UDPglucose → Diglucosyl-1,2 distearoylglycerol + proton + UDP | cytosol | - | ERR2221284.contigs.RAST.CDS.3039 or ERR2221284.contigs.RAST.CDS.2749 | -
TDG3PACT: Tetradecanoyl-CoA(myristoyl)-glycerol-3-phosphate O-acyltransferase | Glycerol 3-phosphate + Tetradecanoyl-CoA (n-C14:0CoA) ⇌ 1-tetradecanoyl-sn-glycerol 3-phosphate + Coenzyme A | cytosol | - | ERR2221284.contigs.RAST.CDS.1214 and ERR2221284.contigs.RAST.CDS.868 | -
TDPDRE: DTDP-4-Dehydrorhamnose 3, 5-Epimerase | dTDP-4-dehydro-6-deoxy-alpha-D-glucose(2-) → dTDP-4-dehydro-6-deoxy-L-mannose(2-) | cytosol | 5.1.3.13 | ERR2221284.contigs.RAST.CDS.1403 | -
TECA5S140: myristoyl-lipoteichoic acid synthesis (n=24), linked, N-acetylglucosamine substituted | Myristoyllipoteichoic acid (n=24), linked, unsubstituted + 24 UDP-N-acetyl-alpha-D-glucosamine(2-) ⇌ 24 proton + Myristoyllipoteichoic acid (n=24), linked, N-acetyl-D-glucosamine + 24 UDP | cytosol | 2.7.8.- | ERR2221284.contigs.RAST.CDS.562 | -
TECA5S160: palmitoyl-lipoteichoic acid synthesis (n=24), linked, N-acetylglucosamine substituted | Palmitoyllipoteichoic acid (n=24), linked, unsubstituted + 24 UDP-N-acetyl-alpha-D-glucosamine(2-) ⇌ 24 proton + Palmitoyllipoteichoic acid (n=24), linked, N-acetyl-D-glucosamine + 24 UDP | cytosol | 2.7.8.- | ERR2221284.contigs.RAST.CDS.562 | -
TECA5S180: stearoyl-lipoteichoic acid synthesis (n=24), linked, N-acetylglucosamine substituted | Stearoyllipoteichoic acid (n=24), linked, unsubstituted + 24 UDP-N-acetyl-alpha-D-glucosamine(2-) ⇌ 24 proton + Stearoyllipoteichoic acid (n=24), linked, N-acetyl-D-glucosamine + 24 UDP | cytosol | 2.7.8.- | ERR2221284.contigs.RAST.CDS.562 | -
TECA5SAI15: anteisopentadecanoyl-lipoteichoic acid synthesis (n=24), linked, N-acetylglucosamine substituted | Anteisopentadecanoyllipoteichoic acid (n=24), linked, unsubstituted + 24 UDP-N-acetyl-alpha-D-glucosamine(2-) ⇌ Anteisopentadecanoyllipoteichoic acid (n=24), linked, N-acetyl-D-glucosamine + 24 proton + 24 UDP | cytosol | 2.7.8.- | ERR2221284.contigs.RAST.CDS.562 | -
TECA5SAI17: anteisoheptadecanoyl-lipoteichoic acid synthesis (n=24), linked, N-acetylglucosamine substituted | Anteisoheptadecanoyllipoteichoic acid (n=24), linked, unsubstituted + 24 UDP-N-acetyl-alpha-D-glucosamine(2-) ⇌ Anteisoheptadecanoyllipoteichoic acid (n=24), linked, N-acetyl-D-glucosamine + 24 proton + 24 UDP | cytosol | 2.7.8.- | ERR2221284.contigs.RAST.CDS.562 | -
TECA5SI14: isotetradecanoyl-lipoteichoic acid synthesis (n=24), linked, N-acetylglucosamine substituted | Isotetradecanoyllipoteichoic acid (n=24), linked, unsubstituted + 24 UDP-N-acetyl-alpha-D-glucosamine(2-) ⇌ 24 proton + Isotetradecanoyllipoteichoic acid (n=24), linked, N-acetyl-D-glucosamine + 24 UDP | cytosol | 2.7.8.- | ERR2221284.contigs.RAST.CDS.562 | -
TECA5SI15: isopentadecanoyl-lipoteichoic acid synthesis (n=24), linked, N-acetylglucosamine substituted | Isopentadecanoyllipoteichoic acid (n=24), linked, unsubstituted + 24 UDP-N-acetyl-alpha-D-glucosamine(2-) ⇌ 24 proton + Isopentadecanoyllipoteichoic acid (n=24), linked, N-acetyl-D-glucosamine + 24 UDP | cytosol | 2.7.8.- | ERR2221284.contigs.RAST.CDS.562 | -
TECA5SI16: isohexadecanoyl-lipoteichoic acid synthesis (n=24), linked, N-acetylglucosamine substituted | Isohexadecanoyllipoteichoic acid (n=24), linked, unsubstituted + 24 UDP-N-acetyl-alpha-D-glucosamine(2-) ⇌ 24 proton + Isohexadecanoyllipoteichoic acid (n=24), linked, N-acetyl-D-glucosamine + 24 UDP | cytosol | 2.7.8.- | ERR2221284.contigs.RAST.CDS.562 | -
TECA5SI17: isoheptadecanoyl-lipoteichoic acid synthesis (n=24), linked, N-acetylglucosamine substituted | Isoheptadecanoyllipoteichoic acid (n=24), linked, unsubstituted + 24 UDP-N-acetyl-alpha-D-glucosamine(2-) ⇌ 24 proton + Isoheptadecanoyllipoteichoic acid (n=24), linked, N-acetyl-D-glucosamine + 24 UDP | cytosol | 2.7.8.- | ERR2221284.contigs.RAST.CDS.562 | -
UAPGR: UDP-N-acetylenolpyruvoylglucosamine reductase | proton + Nicotinamide adenine dinucleotide phosphate - reduced + UDP-N-acetyl-3-O-(1-carboxyvinyl)-D-glucosamine → Nicotinamide adenine dinucleotide phosphate + UDP-N-acetylmuramate | cytosol | 1.1.1.158 | ERR2221284.contigs.RAST.CDS.2804 | -
UAMAS: UDP-N-acetylmuramoyl-L-alanine synthetase | L-alanine + ATP + UDP-N-acetylmuramate → ADP + proton + hydrogenphosphate + UDP-N-acetylmuramoyl-L-alanine | cytosol | 6.3.2.8 | ERR2221284.contigs.RAST.CDS.1293 | -
UAMAGS: UDP-N-acetylmuramoyl-L-alanyl-D-glutamate synthetase | ATP + D-Glutamate + UDP-N-acetylmuramoyl-L-alanine → ADP + proton + hydrogenphosphate + UDP-N-acetylmuramoyl-L-alanyl-D-glutamate | cytosol | 6.3.2.9 | ERR2221284.contigs.RAST.CDS.137 | -
UAAGDS: UDP-N-acetylmuramoyl-L-alanyl-D-glutamyl-meso-2,6-diaminopimelate synthetase | meso-2,6-Diaminoheptanedioate + ATP + UDP-N-acetylmuramoyl-L-alanyl-D-glutamate → ADP + proton + hydrogenphosphate + UDP-N-acetylmuramoyl-L-alanyl-D-gamma-glutamyl-meso-2,6-diaminopimelate | cytosol | 6.3.2.13 | ERR2221284.contigs.RAST.CDS.1015 | -
UGMDDS: UDP-N-acetylmuramoyl-L-alanyl-D-glutamyl-meso-2,6-diaminopimeloyl-D-alanyl-D-alanine synthetase | D-Alanyl-D-alanine + ATP + UDP-N-acetylmuramoyl-L-alanyl-D-gamma-glutamyl-meso-2,6-diaminopimelate → ADP + proton + hydrogenphosphate + UDP-N-acetylmuramoyl-L-alanyl-D-glutamyl-meso-2,6-diaminopimeloyl-D-alanyl-D-alanine | cytosol | 6.3.2.15 | - | -
UDCPDPS: Undecaprenyl diphosphate synthase | Farnesyl diphosphate + 8 Isopentenyl diphosphate → 8 Diphosphate + Undecaprenyl diphosphate | cytosol | 2.5.1.31 | ERR2221284.contigs.RAST.CDS.893 or ERR2221284.contigs.RAST.CDS.1675 | -

Genes: ERR2221284.contigs.RAST.CDS.562, ERR2221284.contigs.RAST.CDS.1296, ERR2221284.contigs.RAST.CDS.1492, ERR2221284.contigs.RAST.CDS.1214, ERR2221284.contigs.RAST.CDS.868, ERR2221284.contigs.RAST.CDS.2749, ERR2221284.contigs.RAST.CDS.3039, ERR2221284.contigs.RAST.CDS.1162, ERR2221284.contigs.RAST.CDS.2512, ERR2221284.contigs.RAST.CDS.2006, ERR2221284.contigs.RAST.CDS.1403, ERR2221284.contigs.RAST.CDS.549, ERR2221284.contigs.RAST.CDS.546, ERR2221284.contigs.RAST.CDS.1173, ERR2221284.contigs.RAST.CDS.1015, ERR2221284.contigs.RAST.CDS.3032, ERR2221284.contigs.RAST.CDS.137, ERR2221284.contigs.RAST.CDS.1293, ERR2221284.contigs.RAST.CDS.2804, ERR2221284.contigs.RAST.CDS.2101, ERR2221284.contigs.RAST.CDS.893, ERR2221284.contigs.RAST.CDS.1675